Amino sugar and nucleotide sugar metabolism in Homo sapiens
Subsystem of blankName (saracardoso/Metabolic_Models), a genome-scale metabolic model of Homo sapiens. It holds 32 reactions and 31 genes.

1. MAR03986
   2 chitin-component + H2O → chitobiose  (extracellular)
   Genes: CHIT1 or CHIA
   Evidence: PMID 17267599
   MetaNetX MNXR105461 Closed in the default model.

2. MAR03988, EC 3.2.1.52
   chitobiose + H2O → 2 N-acetylglucosamine  (lysosome)
   Genes: HEXB or HEXD or HEXA
   Evidence: PMID 10481922, 2423070, 6219664, 758959
   KEGG R00022; MetaNetX MNXR100746, MNXR95628

3. MAR04124, EC 4.1.1.35
   H+ + UDP-glucuronate → CO2 + UDP-xylose  (endoplasmic reticulum)
   Genes: UXS1
   Evidence: PMID 11877387
   KEGG R01384; MetaNetX MNXR105068

4. MAR04494, EC 2.7.1.1
   ATP + glucosamine → ADP + glucosamine-6-phosphate + H+  (cytosol)
   Genes: GCK or HKDC1 or HK1 or HK2 or HK3
   Evidence: PMID 16906315, 7061426, 7150652, 8717435
   KEGG R01961; MetaNetX MNXR100613 Closed in the default model.

5. MAR04299, EC 3.5.99.6
   glucosamine-6-phosphate + H2O → fructose-6-phosphate + H+ + NH3  (cytosol)
   Genes: GNPDA1 or GNPDA2
   Evidence: PMID 10481053, 12965206, 14484386, 7577655
   KEGG R00765; MetaNetX MNXR99905

6. MAR04300, EC 2.6.1.16
   fructose-6-phosphate + glutamine → glucosamine-6-phosphate + glutamate  (cytosol)
   Genes: GFPT2 or GFPT1
   Evidence: PMID 10806197, 1247594
   KEGG R00768; MetaNetX MNXR100107, MNXR106675 Closed in the default model.

7. MAR04628, EC 2.3.1.4
   acetyl-CoA + glucosamine-6-phosphate → CoA + H+ + N-acetylglucosamine-6-phosphate  (cytosol)
   Genes: GNPNAT1
   Evidence: PMID 10777580, 13428743, 2390284
   Rhea 10293, 10292; KEGG R02058; MetaNetX MNXR95248 Closed in the default model.

8. MAR04629, EC 3.5.1.25
   H2O + N-acetylglucosamine-6-phosphate → acetate + glucosamine-6-phosphate  (cytosol)
   Genes: AMDHD2 or CEMP1
   KEGG R02059; MetaNetX MNXR95528

9. MAR04631, EC 5.4.2.3
   N-acetylglucosamine-6-phosphate → N-acetylglucosamine-1-phosphate  (cytosol)
   Genes: PGM3
   Evidence: PMID 11004509, 1149741
   KEGG R02086; MetaNetX MNXR95250

10. MAR04158, EC 2.7.7.23
   H+ + N-acetylglucosamine-1-phosphate + UTP → PPi + UDP-N-acetylglucosamine  (cytosol)
   Genes: UAP1 or UAP1L1
   Evidence: PMID 6303311
   KEGG R00415; MetaNetX MNXR105033

11. MAR04159, EC 5.1.3.7
   UDP-N-acetyl-D-galactosamine ⇌ UDP-N-acetylglucosamine  (cytosol)
   Genes: GALE
   Evidence: PMID 11841944, 2820646, 656081
   KEGG R00418; MetaNetX MNXR105026, MNXR105027

12. MAR04526, EC 5.1.3.14
   H2O + UDP-N-acetylglucosamine → H+ + N-acetyl-D-mannosamine + UDP  (cytosol)
   Genes: GNE
   Evidence: PMID 10431835, 15748884, 3740419, 4337336, 5063602, 5417402, 9305887, 9305888
   KEGG R00414; MetaNetX MNXR105025 Closed in the default model.

13. MAR04527, EC 5.1.3.8
   N-acetyl-D-mannosamine ⇌ N-acetylglucosamine  (cytosol)
   Genes: RENBP
   Evidence: PMID 10502668, 11098137, 3977862, 3995085, 6303311, 9990133
   KEGG R01207; MetaNetX MNXR95247

14. MAR04524, EC 2.7.1.59
   ATP + N-acetylglucosamine → ADP + H+ + N-acetylglucosamine-6-phosphate  (cytosol)
   Genes: NAGK
   Evidence: PMID 10824116, 9523722
   KEGG R01201; MetaNetX MNXR95249

15. MAR04528, EC 2.7.1.60
   ATP + N-acetyl-D-mannosamine → ADP + H+ + N-acetylmannosamine-6-phosphate  (cytosol)
   Genes: GNE
   Evidence: PMID 10431835, 6303311
   KEGG R02705; MetaNetX MNXR95805

16. MAR04529, EC 2.5.1.56, 2.5.1.57
   H2O + N-acetylmannosamine-6-phosphate + PEP → N-acetylneuraminate-9-phosphate + Pi  (cytosol)
   Genes: NANS
   Evidence: PMID 10749855, 11886839, 3977862, 6093772
   KEGG R04435; MetaNetX MNXR108888, MNXR95288

17. MAR04530, EC 3.1.3.29
   H2O + N-acetylneuraminate-9-phosphate → N-acetylneuraminate + Pi  (cytosol)
   Genes: NANP
   Evidence: PMID 16237198, 6093772, 6651781
   KEGG R01805; MetaNetX MNXR107181, MNXR95290

18. MAR04531, EC 1.14.18.2
   H+ + N-acetylneuraminate + NADH + O2 → H2O + NAD+ + neungc  (cytosol)
   Evidence: PMID 11522391, 12192086
   KEGG R01803; MetaNetX MNXR105335, MNXR107180

19. MAR04532, EC 2.7.7.43
   CMP-neuNGc + PPi ⇌ CTP + neungc  (cytosol)
   Genes: CMAS
   Evidence: PMID 1577759, 422125, 4288894, 4803836, 9689047
   KEGG R04215; MetaNetX MNXR105365, MNXR108739

20. MAR08377, EC 2.7.7.43
   CTP + N-acetylneuraminate → CMP-N-acetylneuraminate + PPi  (cytosol)
   Genes: CMAS
   KEGG R01117; MetaNetX MNXR95295

21. MAR08373
   N-acetyl-D-mannosamine + pyruvate ⇌ N-acetylneuraminate  (cytosol)
   Genes: NPL
   Rhea 23299, 23296; KEGG R01811; MetaNetX MNXR95296

22. MAR04525, EC 5.1.3.14
   H2O + UDP-N-acetylglucosamine → H+ + N-acetyl-D-mannosamine + UDP  (endoplasmic reticulum)
   Genes: GNE
   Evidence: PMID 10431835, 15748884, 3740419, 4337336, 5063602, 5417402, 9305887, 9305888
   KEGG R00414; MetaNetX MNXR105025 Closed in the default model.

23. MAR04533, EC 1.14.18.2
   CMP-neuNGc + H2O + NAD+ → CMP-N-acetylneuraminate + H+ + NADH + O2  (cytosol)
   Evidence: PMID 11211935, 2249689, 8112313
   KEGG R01115; MetaNetX MNXR105317, MNXR106831 Closed in the default model.

24. MAR04534, EC 1.14.18.2
   CMP-neuNGc + H2O + NADP+ → CMP-N-acetylneuraminate + H+ + NADPH + O2  (cytosol)
   Evidence: PMID 10052592, 1964451, 2249689
   KEGG R01116; MetaNetX MNXR105318

25. MAR04536, EC 2.7.7.43
   CMP-N-acetylneuraminate + PPi ⇌ CTP + N-acetylneuraminate  (nucleus)
   Genes: CMAS
   Evidence: PMID 6084482, 9689047
   KEGG R01117; MetaNetX MNXR95295

26. MAR08366
   ATP + N-acetylgalactosamine → ADP + H+ + N-acetylgalactosamine-1-phosphate  (cytosol)
   MetaNetX MNXR95241 Closed in the default model.

27. MAR08368
   H+ + N-acetylgalactosamine-1-phosphate + UTP → PPi + UDP-N-acetyl-D-galactosamine  (cytosol)
   KEGG R10183; MetaNetX MNXR105031 Closed in the default model.

28. MAR08367
   ITP + N-acetylgalactosamine → H+ + IDP + N-acetylgalactosamine-1-phosphate  (cytosol)
   MetaNetX MNXR95242 Closed in the default model.

29. MAR08371
   H2O + mannose-6-phosphate + PEP → 3-deoxy-D-glycero-D-galacto-2-nonulosonic acid-9-phosphate + Pi  (cytosol)
   Genes: NANS
   MetaNetX MNXR95289

30. MAR08372
   3-deoxy-D-glycero-D-galacto-2-nonulosonic acid-9-phosphate + H2O → 3-deoxy-D-glycero-D-galacto-2-nonulosonic acid + Pi  (cytosol)
   MetaNetX MNXR100931

31. MAR08375, EC 3.2.1.14
   chitin-component + H2O → N-acetylglucosamine  (cytosol)
   Genes: MANSC1 or CHI3L1 or CHIT1 or CHIA
   KEGG R00022; MetaNetX MNXR96717 Closed in the default model.

32. MAR08376, EC 3.2.1.14
   chitin-component + H2O → N-acetylglucosamine  (extracellular)
   Genes: CHIA
   KEGG R00022; MetaNetX MNXR96731 Closed in the default model.

Genes: CHIT1, CHIA, HEXB, HEXD, HEXA, UXS1, UAP1, UAP1L1, GALE, GNPDA1, GNPDA2, GFPT2, GFPT1, GCK, HKDC1, HK1, HK2, HK3, NAGK, GNE, RENBP, NANS, NANP, CMAS, GNPNAT1, AMDHD2, CEMP1, PGM3, NPL, MANSC1, CHI3L1